Nitrogen metabolism in Fusobacterium mortiferum ATCC 9817
Subsystem of AGORA 1.03 Fusobacterium mortiferum ATCC 9817, a genome-scale metabolic model of Fusobacterium mortiferum ATCC 9817. It holds 5 reactions and 1 gene.

- Carbamate + 2 proton <=> carbon dioxide + Ammonium in the cytosol. carbamate hydro-lyase, no gene assigned.
- Nicotinamide adenine dinucleotide - reduced + 2 Nitric oxide + 2 O2 => proton + Nicotinamide adenine dinucleotide + 2 Nitrate in the cytosol. nitric oxide dioxygenase (EC 1.14.12.17), encoded by 469616.3.peg.1321.
- proton + Nicotinamide adenine dinucleotide - reduced + Nitrate => Water + Nicotinamide adenine dinucleotide + Nitrite in the cytosol. nitrate reductase NADH, no gene assigned.
- proton + Nicotinamide adenine dinucleotide phosphate - reduced + Nitrate => Water + Nicotinamide adenine dinucleotide phosphate + Nitrite in the cytosol. nitrate reductase NADPH, no gene assigned.
- Nicotinamide adenine dinucleotide phosphate - reduced + 2 Nitric oxide + 2 O2 => proton + Nicotinamide adenine dinucleotide phosphate + 2 Nitrate in the cytosol. nitric oxide dioxygenase (EC 1.14.12.17), encoded by 469616.3.peg.1321.